Tryptophan metabolism in Escherichia coli (strain 'clone D i14')
Subsystem of Path2Models BMID000000142665, a genome-scale metabolic model of Escherichia coli (strain 'clone D i14'). It holds 7 reactions and 11 genes.
The model assigns no subsystems; reactions are grouped by the KEGG pathway of their KEGG reaction, so a group may be only a fragment of its pathway. Arrows are two-way because the pipeline did not curate directions.

- H2O + crotonoyl-CoA(4-) <-> (S)-3-hydroxybutanoyl-CoA(4-) in the intracellular. (S)-3-Hydroxybutanoyl-CoA hydro-lyase (EC 4.2.1.-, 4.2.1.116, 4.2.1.17, 4.2.1.55), encoded by i14_2683 or i14_4387.
- H(+) + NADH(2-) + acetoacetyl-CoA(4-) <-> (S)-3-hydroxybutanoyl-CoA(4-) + NAD(+) in the intracellular. (S)-3-Hydroxybutanoyl-CoA:NAD+ oxidoreductase (EC 1.1.1.157, 1.1.1.211, 1.1.1.35), encoded by i14_2683 or i14_4387 or i14_2276.
- CoA + 2-oxoadipate(2-) + NAD(+) <-> NADH(2-) + CO(2) + glutaryl-CoA(5-) in the intracellular. 2-oxoadipate dehydrogenase complex (EC 1.2.1.52, 1.2.4.2, 1.8.1.4, 2.3.1.61), encoded by i14_0773 or i14_4617.
- CoA + acetoacetyl-CoA(4-) <-> 2 acetyl-CoA(4-) in the intracellular. Acetyl-CoA:acetyl-CoA C-acetyltransferase (EC 2.3.1.16, 2.3.1.9), encoded by i14_2565 or i14_3160.
- 2 H(+) + 2 hydrogen peroxide + 2 superoxide + Cinnavalininate <-> 2 3-hydroxyanthranilate + 4 dioxygen in the intracellular. R02670 (EC 1.11.1.21, 1.11.1.6), encoded by i14_1951 or i14_4492.
- H2O + L-tryptophan zwitterion <-> NH4(+) + pyruvate + indole in the intracellular. L-tryptophan indole-lyase (deaminating; pyruvate-forming) (EC 4.1.99.1), encoded by i14_4224.
- H2O + indole-3-acetamide <-> NH4(+) + indole-3-acetate in the intracellular. Indole-3-acetamide amidohydrolase (EC 3.5.1.4), encoded by i14_2267.